AGORA2 Pseudomonas putida KT2440: Nucleotide salvage pathway
Organism: Pseudomonas putida KT2440
4 reactions and 4 genes.
Reactions are grouped by the subsystem they have in other AGORA2 strains.

1. Adenine Phosphoribosyltransferase, EC 2.4.2.7, 2.4.2.8
   Adenine + 5-Phospho-alpha-D-ribose 1-diphosphate -> AMP + Diphosphate  (cytoplasm)
   Genes: PP_4266

2. Guanine Phosphoribosyltransferase, EC 2.4.2.22, 2.4.2.7, 2.4.2.8
   Guanine + 5-Phospho-alpha-D-ribose 1-diphosphate -> GMP + Diphosphate  (cytoplasm)
   Genes: PP_0747

3. Hypoxanthine Phosphoribosyltransferase (Hypoxanthine), EC 2.4.2.8
   Hypoxanthine + 5-Phospho-alpha-D-ribose 1-diphosphate -> IMP + Diphosphate  (cytoplasm)
   Genes: PP_0747

4. uracil phosphoribosyltransferase, EC 2.4.2.9
   5-Phospho-alpha-D-ribose 1-diphosphate + uracil -> Diphosphate + UMP  (cytoplasm)
   Genes: (PP_0746 or PP_4997) and PP_4997